Galactose metabolism in Hyphomonas neptunium (strain ATCC 15444)
Subsystem of Path2Models BMID000000141959, a genome-scale metabolic model of Hyphomonas neptunium (strain ATCC 15444). It holds 8 reactions and 11 genes.
The model assigns no subsystems; reactions are grouped by the KEGG pathway of their KEGG reaction, so a group may be only a fragment of its pathway. Arrows are two-way because the pipeline did not curate directions.

reaction | equation | compartment | EC | gene rule | PMID
alpha-D-Glucose 1-phosphate 1,6-phosphomutase | alpha-D-glucose 6-phosphate(2-) <=> alpha-D-glucose 1-phosphate(2-) | intracellular | 5.4.2.10, 5.4.2.2, 5.4.2.5, 5.4.2.6, 5.4.2.8 | HNE_3238 or MetaCyc_GI69_3239_MONOMER | -
UTP:alpha-D-glucose-1-phosphate uridylyltransferase | H(+) + diphosphate(3-) + UDP-D-glucose(2-) <=> H(+) + UTP (3-) + alpha-D-glucose 1-phosphate(2-) | intracellular | 2.7.7.9 | HNE_1147 or MetaCyc_GI69_1147_MONOMER | -
ATP:alpha-D-glucose 6-phosphotransferase | H(+) + alpha-D-glucose 6-phosphate(2-) + ADP <=> ATP + alpha-D-glucose | intracellular | 2.7.1.1, 2.7.1.2 | HNE_1741 | -
alpha-D-Glucose 6-phosphate phosphohydrolase | H2O + alpha-D-glucose 6-phosphate(2-) <=> phosphate + alpha-D-glucose | intracellular | 3.1.3.9 | HNE_1741 | -
sucrose glucohydrolase | sucrose + H2O <=> beta-D-fructofuranose + D-glucopyranose | intracellular | 3.2.1.10, 3.2.1.20, 3.2.1.26, 3.2.1.48 | HNE_2506 | -
UDP-glucose 4-epimerase | UDP-D-glucose(2-) <=> UDP-alpha-D-galactose | intracellular | 5.1.3.2 | HNE_1200 or MetaCyc_GI69_1592_MONOMER or MetaCyc_GI69_1200_MONOMER | -
UDP-D-galactopyranose furanomutase | UDP-alpha-D-galactose <=> UDP-alpha-D-galactofuranose | intracellular | 5.4.99.9 | - | -
ATP:2-dehydro-3-deoxy-galactonokinase | H(+) + ADP + 6-phosphonato-2-dehydro-3-deoxy-D-galactate(3-) <=> 2-dehydro-3-deoxy-D-galactonate + ATP | intracellular | 2.7.1.58 | HNE_2003 or MetaCyc_GI69_2004_MONOMER | -

Genes: HNE_3238, MetaCyc_GI69_3239_MONOMER, HNE_1741, HNE_1147, MetaCyc_GI69_1147_MONOMER, HNE_2506, HNE_1200, MetaCyc_GI69_1592_MONOMER, MetaCyc_GI69_1200_MONOMER, HNE_2003, MetaCyc_GI69_2004_MONOMER